One subsystem of SRR9219907.asm1 (Gibbons-Lab/2021_microbiome_course_data), a genome-scale metabolic model of an organism or community that the file does not name: 3 reactions and 3 genes.
The model file names no subsystems; reactions are grouped by the subsystem or pathway that their identifiers have in BiGG, VMH, KEGG or MetaCyc, so a group may be only a fragment of its pathway.

reaction | equation | compartment | EC | gene rule | PMID
Myo-inositol 1-phosphatase | H2O + 1D-myo-Inositol 1-phosphate → Myo-Inositol + Phosphate | cytosol | - | k141_527_53 | -
UDP-N-acetylglucosamine diphosphorylase | N-Acetyl-D-glucosamine 1-phosphate + UTP + H+ → Diphosphate + UDP-N-acetyl-D-glucosamine | cytosol | - | k141_856_17 | -
UDP-N-acetylglucosamine 1-carboxyvinyltransferase | Phosphoenolpyruvate + UDP-N-acetyl-D-glucosamine → Phosphate + UDP-N-acetyl-3-O-(1-carboxyvinyl)-D-glucosamine | cytosol | - | k141_203_28 | -

Subsystem: Cell Wall/Membrane/Envelope Metabolism